phaeogem Thalassiosira pseudonana: 1D-myo-inositol hexakisphosphate biosynthesis II (mammalian)
Organism: Thalassiosira pseudonana
5 reactions and 7 genes.

- D-myo-inositol (1,4,5)-trisphosphate + ATP => H+ + D-myo-inositol (1,3,4,5)-tetrakisphosphate + ADP in the cytosol. ATP:1D-myo-inositol-1,4,5-trisphosphate 3-phosphotransferase, encoded by THAPSDRAFT_8726.
- D-myo-inositol (1,3,4,5)-tetrakisphosphate + H2O => D-myo-inositol (1,3,4)-trisphosphate + phosphate in the cytosol. phosphatidylinositol phosphatase, encoded by (THAPSDRAFT_264570) or (THAPSDRAFT_2555) or (THAPSDRAFT_261937).
- D-myo-inositol (1,3,4)-trisphosphate + ATP => H+ + D-myo-inositol (1,3,4,6)-tetrakisphosphate + ADP in the cytosol. ATP:1D-myo-inositol-1,3,4-trisphosphate 6-phosphotransferase, encoded by (THAPSDRAFT_261937) or (THAPSDRAFT_264885) or (THAPSDRAFT_8726).
- D-myo-inositol (1,3,4,6)-tetrakisphosphate + ATP => H+ + D-myo-inositol 1,3,4,5,6-pentakisphosphate + ADP in the cytosol. ATP:1D-myo-inositol-1,3,4,6-tetrakisphosphate 5-phosphotransferase, encoded by THAPSDRAFT_8726.
- ATP + D-myo-inositol 1,3,4,5,6-pentakisphosphate => ADP + phytate + H+ in the cytosol. ATP:1D-myo-inositol 1,3,4,5,6-pentakisphosphate 2-phosphotransferase, encoded by (THAPSDRAFT_21706) or (THAPSDRAFT_21532).